Tyrosine, Tryptophan, and Phenylalanine Metabolism in Vreelandella boliviensis LC1
Subsystem of iAL1080 - Vreelandella boliviensis LC1 genome-scale metabolic model (liandut/iAL1080_ModelQCer), a genome-scale metabolic model of Vreelandella boliviensis LC1. It holds 21 reactions and 25 genes.
The model file names no subsystems; reactions are grouped by the subsystem or pathway that their identifiers have in BiGG, VMH, KEGG or MetaCyc, so a group may be only a fragment of its pathway.

reaction | equation | compartment | EC | gene rule | PMID
AMID2: Amidase | H2O + 2 Phenylacetamide -> Ammonium + Phenylacetic acid | cytosol | 3.5.1.11, 3.5.1.4 | - | -
DDPA: 3-deoxy-D-arabino-heptulosonate 7-phosphate synthetase | D-Erythrose 4-phosphate + H2O + Phosphoenolpyruvate -> 2-Dehydro-3-deoxy-D-arabino-heptonate 7-phosphate + Phosphate | cytosol | 2.5.1.54 | EHJ91423_1 or EHJ93759_1 | -
DHQS: 3-dehydroquinate synthase | 2-Dehydro-3-deoxy-D-arabino-heptonate 7-phosphate -> 3-Dehydroquinate + Phosphate | cytosol | 4.2.3.4 | EHJ93579_1 | -
DHQTi: 3-dehydroquinate dehydratase, irreversible | 3-Dehydroquinate -> 3-Dehydroshikimate + H2O | cytosol | 4.2.1.10 | EHJ93036_1 or EHJ94363_1 | -
SHK3Dr: Shikimate dehydrogenase | 3-Dehydroshikimate + H+ + NADPH <-> NADP+ + Shikimate | cytosol | 1.1.1.25, 1.1.1.282 | EHJ93669_1 | -
SHKK: Shikimate kinase | ATP + Shikimate -> ADP + H+ + Shikimate 5-phosphate | cytosol | 2.7.1.71 | EHJ93580_1 | -
PSCVT: 3-phosphoshikimate 1-carboxyvinyltransferase | Phosphoenolpyruvate + Shikimate 5-phosphate <-> 5-O-(1-Carboxyvinyl)-3-phosphoshikimate + Phosphate | cytosol | 2.5.1.19 | - | -
CHORS: Chorismate synthase | 5-O-(1-Carboxyvinyl)-3-phosphoshikimate -> Chorismate + Phosphate | cytosol | 4.2.3.5 | EHJ92374_1 | -
ANS: Anthranilate synthase | Chorismate + L-Glutamine -> Anthranilate + L-Glutamate + H+ + Pyruvate | cytosol | 4.1.3.27 | EHJ91445_1 or EHJ91446_1 or EHJ92335_1 or (EHJ91445_1 and EHJ91446_1) or (EHJ91446_1 and EHJ92335_1) | -
ANPRT: Anthranilate phosphoribosyltransferase | Anthranilate + 5-Phospho-alpha-D-ribose 1-diphosphate -> Diphosphate + N-(5-Phospho-D-ribosyl)anthranilate | cytosol | 2.4.2.18, 4.1.3.27 | EHJ91445_1 or EHJ91446_1 or EHJ92334_1 | -
PRAIi: Phosphoribosylanthranilate isomerase (irreversible) | N-(5-Phospho-D-ribosyl)anthranilate -> 1-(2-Carboxyphenylamino)-1-deoxy-D-ribulose 5-phosphate | cytosol | 5.3.1.24 | - | -
IGPS: Indole-3-glycerol-phosphate synthase | 1-(2-Carboxyphenylamino)-1-deoxy-D-ribulose 5-phosphate + H+ -> C'-(3-Indolyl)-glycerol 3-phosphate + CO2 + H2O | cytosol | 4.1.1.48 | EHJ92333_1 | -
TRPS1: Tryptophan synthase (indoleglycerol phosphate) | C'-(3-Indolyl)-glycerol 3-phosphate + L-Serine -> Glyceraldehyde 3-phosphate + H2O + L-Tryptophan | cytosol | 4.2.1.20 | EHJ91957_1 or EHJ91958_1 | -
TRPS3: Tryptophan synthase (indoleglycerol phosphate) | C'-(3-Indolyl)-glycerol 3-phosphate -> Glyceraldehyde 3-phosphate + Indole | cytosol | 4.1.2.8, 4.2.1.20 | EHJ91957_1 or (EHJ92508_1 and EHJ92509_1) | -
TRPS2: Tryptophan synthase (indole) | Indole + L-Serine -> H2O + L-Tryptophan | cytosol | 4.2.1.122, 4.2.1.20 | EHJ91958_1 or (EHJ92508_1 and EHJ92509_1) | -
PHETA1: Phenylalanine transaminase | 2-Oxoglutarate + L-Phenylalanine <-> L-Glutamate + Phenylpyruvate | cytosol | 2.6.1.1, 2.6.1.5, 2.6.1.57, 2.6.1.9 | EHJ91182_1 or EHJ91945_1 or EHJ93032_1 or EHJ93631_1 or EHJ93872_1 | -
TYRTA: Tyrosine transaminase | 2-Oxoglutarate + L-Tyrosine <-> 3-(4-Hydroxyphenyl)pyruvate + L-Glutamate | cytosol | 2.6.1.1, 2.6.1.5, 2.6.1.57, 2.6.1.9 | EHJ91182_1 or EHJ91945_1 or EHJ93032_1 or EHJ93631_1 or EHJ93872_1 | -
TYRTAi: Tyrosine transaminase  irreversible | 3-(4-Hydroxyphenyl)pyruvate + L-Glutamate -> 2-Oxoglutarate + L-Tyrosine | cytosol | 2.6.1.1, 2.6.1.5, 2.6.1.57, 2.6.1.9 | EHJ93032_1 | -
CHORM: Chorismate mutase | Chorismate -> Prephenate | cytosol | 5.4.99.5, 4.2.1.51 | EHJ91631_1 | -
PPND: Prephenate dehydrogenase | NAD+ + Prephenate -> 3-(4-Hydroxyphenyl)pyruvate + CO2 + NADH | cytosol | 1.3.1.12, 2.5.1.19 | EHJ91632_1 or EHJ92809_1 | -
PPNDH: Prephenate dehydratase | H+ + Prephenate -> CO2 + H2O + Phenylpyruvate | cytosol | 4.2.1.51, 4.2.1.91, 5.4.99.5 | EHJ91631_1 | -

Genes: EHJ91445_1, EHJ91446_1, EHJ92334_1, EHJ92335_1, EHJ91631_1, EHJ92374_1, EHJ91423_1, EHJ93759_1, EHJ93579_1, EHJ93036_1, EHJ94363_1, EHJ92333_1, EHJ91182_1, EHJ91945_1, EHJ93032_1, EHJ93631_1, EHJ93872_1, EHJ91632_1, EHJ92809_1, EHJ93669_1, EHJ93580_1, EHJ91957_1, EHJ91958_1, EHJ92508_1, EHJ92509_1